Pathway: Carotenoid biosynthesis - Staphylococcus aureus subsp. aureus ECT-R 2 (MSSA)
KEGG pathway suc00906
Organism: Staphylococcus aureus subsp. aureus ECT-R 2 (MSSA) (Prokaryotes > Bacteria > Bacilli > Staphylococcus)
The steps and any description are KEGG's general ones. This genome's genes are matched to them by orthology.
Class: Metabolism > Metabolism of terpenoids and polyketides

Staphyloxanthin biosynthesis, bacteria, farnesyl-PP => staphyloxanthin (module M01038, complete in this genome)
(1) trans,trans-Farnesyl diphosphate => Presqualene diphosphate. 2 trans,trans-Farnesyl diphosphate <=> Diphosphate + Presqualene diphosphate (R00702, EC 2.5.1.96). Catalysed by 4,4'-diapophytoene synthase: ECTR2_2415.
(2) Presqualene diphosphate => 4,4'-Diapophytoene. Presqualene diphosphate <=> 4,4'-Diapophytoene + Diphosphate (R09793, EC 2.5.1.96). Catalysed by 4,4'-diapophytoene synthase: ECTR2_2415.
(3) 4,4'-Diapophytoene => 4,4'-Diaponeurosporene. 4,4'-Diapophytoene + 3 FAD <=> 4,4'-Diaponeurosporene + 3 FADH2 (R07653, EC 1.3.8.2). Catalysed by 4,4'-diapophytoene desaturase: crtI (ECTR2_2414).
(4) 4,4'-Diaponeurosporene => 4,4'-Diaponeurosporen-4-al. 4,4'-Diaponeurosporene + 2 Reduced acceptor + 2 Oxygen <=> 4,4'-Diaponeurosporen-4-al + 2 Acceptor + 3 H2O (R09727, EC 1.14.99.44). Catalysed by diapolycopene oxygenase: crtI (ECTR2_2417).
(5) 4,4'-Diaponeurosporen-4-al => 4,4'-Diaponeurosporenic acid. 4,4'-Diaponeurosporen-4-al + Reduced acceptor + Oxygen <=> 4,4'-Diaponeurosporenic acid + Acceptor + H2O (R09728, EC 1.2.99.-). Catalysed by 4,4'-diapolycopenoate synthase / 4,4'-diaponeurosporenal dehydrogenase: ECTR2_1793; diapolycopene oxygenase: crtI.
(6) 4,4'-Diaponeurosporenic acid <=> Glucosyl-4,4'-diaponeurosporenoate (R07655, EC 2.4.1.-). Catalysed by 4,4'-diaponeurosporenoate glycosyltransferase: ECTR2_2416.
(7) Glucosyl-4,4'-diaponeurosporenoate <=> Staphyloxanthin (R07656, EC 2.3.1.-). Catalysed by glycosyl-4,4'-diaponeurosporenoate acyltransferase: ECTR2_2418.

Further reactions
4,4'-Diaponeurosporene => 4,4'-Diaponeurosporenic acid. 4,4'-Diaponeurosporene + 3 Reduced acceptor + 3 Oxygen <=> 4,4'-Diaponeurosporenic acid + 3 Acceptor + 4 H2O (R07654). Catalysed by diapolycopene oxygenase: crtI.
4,4'-Diaponeurosporene => 4,4'-Diapolycopene. 4,4'-Diaponeurosporene + FAD <=> 4,4'-Diapolycopene + FADH2 (R09746, EC 1.3.8.2). Catalysed by 4,4'-diapophytoene desaturase: crtI.
4,4'-Diapolycopene => 4,4'-Diapolycopenedial. 4,4'-Diapolycopene + 4 Reduced acceptor + 4 Oxygen <=> 4,4'-Diapolycopenedial + 4 Acceptor + 6 H2O (R09671, EC 1.14.99.44). Catalysed by diapolycopene oxygenase: crtI.
4,4'-Diapolycopenedial => 4,4'-Diapolycopene-4,4'-dioate. 4,4'-Diapolycopenedial + 2 H2O + 2 Acceptor <=> 4,4'-Diapolycopene-4,4'-dioate + 2 Reduced acceptor (R11914, EC 1.2.99.10). Catalysed by 4,4'-diapolycopenoate synthase / 4,4'-diaponeurosporenal dehydrogenase: ECTR2_1793.

Modules complete in this genome
Staphyloxanthin biosynthesis, bacteria, farnesyl-PP => staphyloxanthin (M01038)
